One subsystem of 1316411.3 (emmamglass/Bacterial_Pathogens_GENRE_Database), a genome-scale metabolic model of Streptococcus sp. HSISS2: 20 reactions and 38 genes.
The model file names no subsystems; reactions are grouped by the subsystem or pathway that their identifiers have in BiGG, VMH, KEGG or MetaCyc, so a group may be only a fragment of its pathway.
Gene identifiers with a prefix, such as mpd:MCP_0172, appear to be sequence matches in KEGG and can belong to other species.

reaction | equation | compartment | EC | gene rule | PMID
UDP-glucose:glycogen 4-alpha-D-glucosyltransferase | UDP → UDP-glucose | cytosol | 2.4.1.11, 2.4.1.12, 2.4.1.168 | mpd:MCP_0172 or mib:UY43_C0001G0678 or ipa:Isop_1901 or day:FV141_10100 or pgo:FSB84_11040 or cpas:Clopa_3223 | -
beta-D-Glucose 1-phosphate 1,6-phosphomutase | beta-D-Glucose 1-phosphate ⇌ beta-D-Glucose 6-phosphate | cytosol | 5.4.2.6 | ste:STER_0426 | -
UDP glucuronic epimerase | UDPglucuronate ⇌ UDPgalacturonate | cytosol | 5.1.3.6 | deo:CAY53_10930 | -
Protein-N(pai)-phosphohistidine:sugar N(pai)-phosphotransferase | Maltose + Protein N-pros-phosphohistidine ⇌ maltose-6-phosphate + Protein histidine | cytosol | 2.7.1.69 | sie:SCIM_1566 or seqi:A6J79_03915 or shu:SHYC_07375 | -
R06212 | Sucrose + Protein N-pros-phosphohistidine ⇌ 6-Phosphosucrose + Protein histidine | cytosol | 2.7.1.69 | ssah:HSISS4_01641 | -
Beta-Fructofuranosidase | 6-Phosphosucrose + H2O ⇌ D-glucose-6-phosphate + D-Fructose | cytosol | 3.2.1.26 | stj:SALIVA_1805 | -
Sucrose:1,4-alpha-D-glucan 4-alpha-D-glucosyltransferase | D-Fructose → Sucrose | cytosol | 2.4.1.125, 2.4.1.4, 2.4.1.5 | sgt:SGGB_1046 or ssr:SALIVB_1228 or ssob:DK181_06440 or ssob:DK181_04900 or smu:SMU_910 or srat:FY406_08205 or sor:SOR_1347 or ssah:HSISS4_01269 | -
R06088 | H2O + Sucrose ⇌ ALPHA-D-GLUCOSE + FRUCTOSE | cytosol | 3.2.1.20, 3.2.1.26, 3.2.1.48 | stj:SALIVA_1805 or laci:CW733_16145 | -
Alpha,Alpha-Trehalose-6-Phosphate Phosphoglucohydrolase | Trehalose 6-phosphate + H2O ⇌ ALPHA-D-GLUCOSE + 6-O-phosphonato-alpha-D-glucopyranose | cytosol | 3.2.1.122 | ssah:HSISS4_01785 | -
maltose glucohydrolase | H2O + Maltose ⇌ 2 ALPHA-D-GLUCOSE | cytosol | 3.2.1.20 | laci:CW733_16145 | -
Hexokinase | ATP + FRUCTOSE ⇌ ADP + H+ + 6-O-phosphonato-beta-D-fructofuranose | cytosol | 2.7.1.1, 2.7.1.4 | stj:SALIVA_1803 | -
rxn11965 | TRHL + Protein N-pros-phosphohistidine ⇌ Trehalose 6-phosphate + Protein histidine | cytosol | 2.7.1.69 | shu:SHYC_07375 | -
2,6-beta-D-Fructan fructanohydrolase | H2O ⇌ | cytosol | 3.2.1.1, 3.2.1.65 | seqi:A6J79_04645 or ssr:SALIVB_0351 | -
Adenosine Diphosphate Glucose Pyrophosphorylase | ATP + Glucose-1-phosphate → PPi + ADPglucose | cytosol | 2.7.7.27 | ssr:SALIVB_0597 or strs:SSAL8618_07305 | -
D-Glucoside glucohydrolase | D-Glucoside + H2O ⇌ ROH + D-Glucose | cytosol | 3.2.1.21 | now:GBF35_11770 | -
Glycoside Hydrolase Family 77 Protein, Located In Cytosol | Maltose ⇌ D-Glucose + Amylose | cytosol | 2.4.1.25 | stj:SALIVA_1084 | -
1,4-alpha-D-Glucan:orthophosphate alpha-D-glucosyltransferase | Glucose-1-phosphate + Amylose ⇌ Starch + Phosphate | cytosol | 2.4.1.1 | seqi:A6J79_09930 or axl:AXY_17360 or ssah:HSISS4_01334 or axl:AXY_17370 or ssr:SALIVB_0595 or ssr:SALIVB_1045 or stl:stu1033 or stj:SALIVA_1084 | -
Cellobiose Glucohydrolase | H2O + CELB ⇌ 2 beta-D-Glucose | cytosol | 3.2.1.21 | now:GBF35_11770 | -
1,4-alpha-D-glucan glucohydrolase | H2O → beta-D-Glucose | cytosol | 3.2.1.21, 3.2.1.3 | now:GBF35_11770 | -
D-xylose xylohydrolase | H2O → beta-D-Xylose | cytosol | 3.2.1.37 | hol:HORIV_58920 | -

Subsystem: Starch and sucrose metabolism